A KEGG organism pathway
Organism: Thermosipho sp. 1063 (Prokaryotes > Bacteria > Thermotogota > Thermosipho)
Derived from the reference map by orthology, which does not show that the pathway is active here.

Reactions
- 1D-myo-Inositol 3-phosphate => myo-Inositol. 1D-myo-Inositol 3-phosphate + H2O <=> myo-Inositol + Orthophosphate (R01187, EC 3.1.3.25). Catalysed by myo-inositol-1(or 4)-monophosphatase: BG95_06675.
- Inositol 1-phosphate => myo-Inositol. Inositol 1-phosphate + H2O <=> myo-Inositol + Orthophosphate (R01185, EC 3.1.3.25). Catalysed by myo-inositol-1(or 4)-monophosphatase: BG95_06675.
- Glycerone phosphate => D-Glyceraldehyde 3-phosphate. D-Glyceraldehyde 3-phosphate <=> Glycerone phosphate (R01015, EC 5.3.1.1). Catalysed by triosephosphate isomerase (TIM): pgk (BG95_07090).
- myo-Inositol 4-phosphate => myo-Inositol. myo-Inositol 4-phosphate + H2O <=> myo-Inositol + Orthophosphate (R01186, EC 3.1.3.25). Catalysed by myo-inositol-1(or 4)-monophosphatase: BG95_06675.

The pathway described above: Inositol phosphate metabolism - Thermosipho sp. 1063
KEGG pathway thp00562
Class: Metabolism > Carbohydrate metabolism
